Valine, leucine and isoleucine degradation in an organism or community that the file does not name
Subsystem of MegaModel for ASV00895 from 2 GCFs (ModelSEED/ProjectNotebooks), a genome-scale metabolic model of an organism or community that the file does not name. It holds 4 reactions and 3 genes.
The model file names no subsystems; reactions are grouped by the subsystem or pathway that their identifiers have in BiGG, VMH, KEGG or MetaCyc, so a group may be only a fragment of its pathway.

1. 3-hydroxyacyl-CoA dehydratase (3-hydroxyisobutyryl-CoA), EC 4.2.1.17
   2-Methylprop-2-enoyl-CoA + Water -> (S)-3-Hydroxyisobutyryl-CoA  (cytosol)
   Genes: Curtobacterium_flaccumfaciens_MEB126__.RAST.CDS.1655

2. 3-hydroxyacyl-CoA dehydrogenase (2-Methylacetoacetyl-CoA), EC 1.1.1.35
   (2S,3S)-3-hydroxy-2-methylbutanoyl-CoA(4-) + Nicotinamide adenine dinucleotide <-> 2-methylacetoacetyl-CoA(4-) + proton + Nicotinamide adenine dinucleotide - reduced  (cytosol)
   Genes: (Curtobacterium_flaccumfaciens_MEB126__.RAST.CDS.3594 or Curtobacterium_flaccumfaciens_MEB126__.RAST.CDS.1655) and unknown gene

3. 2-Methylacetyl-CoA thiolase, EC 2.3.1.16
   2-methylacetoacetyl-CoA(4-) + Coenzyme A -> Acetyl-CoA + Propanoyl-CoA  (cytosol)
   Genes: Curtobacterium_flaccumfaciens_MEB126__.RAST.CDS.1656

4. 2-oxoisovalerate dehydrogenase (acylating; 3-methyl-2-oxopentanoate), EC 1.2.1.25
   3-methyl-2-oxopentanoate + Coenzyme A + Nicotinamide adenine dinucleotide -> 2-methylbutanoyl-CoA(4-) + Carbon dioxide + Nicotinamide adenine dinucleotide - reduced  (cytosol)